A KEGG organism pathway
Organism: Streptomyces sp. WP-1 (Prokaryotes > Bacteria > Actinomycetota > Streptomyces)
Projected from a reference pathway through KEGG orthologs, so not all of it need apply to this organism.
Only part of this genome's gene assignments is listed here.

## Reactions
Cyclohexane-1-carboxylate => trans-4-Hydroxycyclohexanecarboxylate. Cyclohexane-1-carboxylate + 2 Reduced ferredoxin + Oxygen + 2 H+ <=> trans-4-Hydroxycyclohexanecarboxylate + 2 Oxidized ferredoxin + H2O (R13327, EC 1.14.15.40). Catalysed by 3-phenylpropionate/trans-cinnamate dioxygenase ferredoxin reductase component: QHG49_25620.
4-Hydroxy-2-oxopentanoate => Acetaldehyde + Pyruvate. Acetaldehyde + Pyruvate <=> 4-Hydroxy-2-oxopentanoate (R00750, EC 4.1.3.39). Catalysed by 4-hydroxy 2-oxovalerate aldolase: QHG49_00605.
Crotonoyl-CoA => (S)-3-Hydroxybutanoyl-CoA. (S)-3-Hydroxybutanoyl-CoA <=> Crotonoyl-CoA + H2O (R03026, EC 4.2.1.17). Catalysed by enoyl-CoA hydratase: QHG49_04875, QHG49_11375.
Acetoacetyl-CoA => Acetyl-CoA. 2 Acetyl-CoA <=> CoA + Acetoacetyl-CoA (R00238, EC 2.3.1.9). Catalysed by acetyl-CoA C-acetyltransferase: QHG49_11655.

This pathway is Benzoate degradation - Streptomyces sp. WP-1.
KEGG pathway strw00362
Class: Metabolism > Xenobiotics biodegradation and metabolism
